Nitrogen metabolism in Thermosipho africanus TCF52B
Subsystem of KBase model GCF_000021285.1, a genome-scale metabolic model of Thermosipho africanus TCF52B. It holds 4 reactions.
The model file names no subsystems; reactions are grouped by the subsystem or pathway that their identifiers have in BiGG, VMH, KEGG or MetaCyc, so a group may be only a fragment of its pathway.

1. nitrous-oxide:NAD+ oxidoreductase, EC 1.7.1.14
   H2O + NAD + Nitrous oxide → NADH + H+ + 2 NO  (cytosol)
   KEGG R02492

2. nitric-oxide:ferricytochrome-c oxidoreductase, EC 1.7.2.1
   H2O + Cytochrome c3+ + NO → 2 H+ + Nitrite + Cytochrome c2+  (cytosol)
   KEGG R00783

3. Ammonia:ferredoxin oxidoreductase, EC 1.7.7.1
   8 H+ + Nitrite + 6 Reducedferredoxin → 2 H2O + NH3 + 6 Oxidizedferredoxin  (cytosol)
   KEGG R00790

4. reduced ferredoxin:dinitrogen oxidoreductase (ATP-hydrolysing), EC 1.18.6.1
   16 ADP + 16 Phosphate + 2 NH3 + 6 H+ + 8 Oxidizedferredoxin + H2 → 16 H2O + 16 ATP + N2 + 8 Reducedferredoxin  (cytosol)
   KEGG R05185